UREA CYCLE in an organism or community that the file does not name
Subsystem of smallmodel (opencobra/cobratoolbox), a genome-scale metabolic model of an organism or community that the file does not name. It holds 3 reactions.
The model file names no subsystems; reactions are grouped by the subsystem or pathway that their identifiers have in BiGG, VMH, KEGG or MetaCyc, so a group may be only a fragment of its pathway.

reaction | equation | compartment | EC | gene rule | PMID
r0074: L-Glutamate 5-Semialdehyde:NAD+ Oxidoreductase | H2O + Nicotinamide adenine dinucleotide + L-Glutamate 5-semialdehyde <=> Nicotinamide adenine dinucleotide - reduced + L-Glutamate | mitochondrion | 1.2.1.88, 1.5.1.12 | - | -
r0157: L-Glutamine:Pyruvate Aminotransferase | Pyruvate + L-Glutamine => L-Alanine + 2-oxoglutaramate | mitochondrion | 2.6.1.15 | - | -
r0086: 2-Oxoglutaramate Amidohydrolase | H2O + 2-oxoglutaramate => 2-Oxoglutarate + Ammonium | mitochondrion | 3.5.1.111, 3.5.1.3 | - | -